gondoate biosynthesis (anaerobic) in an organism or community that the file does not name
Subsystem of MGYG000317366.gff (ParkinsonLab/ChickenGIT_modeling), a genome-scale metabolic model of an organism or community that the file does not name. It holds 45 reactions and 5 genes.

- H+ + NADH + (2E)-Dodecenoyl-[acp] => NAD + Dodecanoyl-ACP in the cytosol. Dodecanoyl-[acyl-carrier protein]:malonyl-CoA C-acyltransferase(decarboxylating, oxoacyl- and enoyl-reducing) (EC 2.3.1.85, 2.3.1.86), encoded by MGYG000317366_28_10583_11518 or MGYG000317366_28_11744_12394 or MGYG000317366_28_18469_19221.
- H+ + Dodecanoyl-ACP + Malonyl-acyl-carrierprotein- => CO2 + 3-oxotetradecanoyl-acp + ACP in the cytosol. dodecanoyl-[acyl-carrier-protein]:malonyl-[acyl-carrier-protein] C-acyltransferase (decarboxylating) (EC 2.3.1.179, 2.3.1.41), encoded by MGYG000317366_28_10583_11518 or MGYG000317366_28_11744_12394 or MGYG000317366_28_12685_13908 or MGYG000317366_28_9512_10429.
- (R)-3-Hydroxybutanoyl-[acyl-carrier protein] => H2O + But-2-enoyl-[acyl-carrier protein] in the cytosol. (3R)-3-Hydroxybutanoyl-[acyl-carrier-protein] hydro-lyase (EC 4.2.1.59, 4.2.1.58, 4.2.1.60, 4.2.1.61), no gene assigned.
- H+ + NADH + But-2-enoyl-[acyl-carrier protein] => NAD + Butyryl-ACP in the cytosol. Butyryl-[acyl-carrier protein]:malonyl-CoA C-acyltransferase(decarboxylating, oxoacyl- and enoyl-reducing) (EC 2.3.1.85, 2.3.1.86), encoded by MGYG000317366_28_10583_11518 or MGYG000317366_28_11744_12394 or MGYG000317366_28_18469_19221.
- H+ + Butyryl-ACP + Malonyl-acyl-carrierprotein- => CO2 + 3-Oxohexanoyl-[acp] + ACP in the cytosol. butyryl-[acyl-carrier protein]:malonyl-[acyl-carrier-protein] C-acyltransferase (decarboxylating) (EC 2.3.1.179, 2.3.1.41), encoded by MGYG000317366_28_10583_11518 or MGYG000317366_28_11744_12394 or MGYG000317366_28_12685_13908 or MGYG000317366_28_9512_10429.
- (R)-3-Hydroxyacyl-[acyl-carrier protein] <=> H2O + But-2-enoyl-[acyl-carrier protein] in the cytosol. 3-hydroxyacyl-[acyl-carrier-protein] dehydratase (n-C4:0) (EC 4.2.1.59, 4.2.1.58, 4.2.1.60, 4.2.1.61), no gene assigned.
- D-3-Hydroxyhexanoyl-[acp] <=> H2O + (2E)-Hexenoyl-[acp] in the cytosol. (3R)-3-Hydroxybutanoyl-[acyl-carrier-protein] hydro-lyase (EC 2.3.1.85, 2.3.1.86), encoded by MGYG000317366_28_10583_11518 or MGYG000317366_28_11744_12394.
- H+ + NADH + (2E)-Hexenoyl-[acp] => NAD + Hexanoyl-ACP in the cytosol. Hexanoyl-[acyl-carrier protein]:malonyl-CoA C-acyltransferase(decarboxylating, oxoacyl- and enoyl-reducing) (EC 2.3.1.85, 2.3.1.86), encoded by MGYG000317366_28_10583_11518 or MGYG000317366_28_11744_12394 or MGYG000317366_28_18469_19221.
- H+ + Hexanoyl-ACP + Malonyl-acyl-carrierprotein- => CO2 + 3-oxooctanoyl-acp + ACP in the cytosol. hexanoyl-[acyl-carrier protein]:malonyl-[acyl-carrier-protein] C-acyltransferase (decarboxylating) (EC 2.3.1.179, 2.3.1.41), encoded by MGYG000317366_28_10583_11518 or MGYG000317366_28_11744_12394 or MGYG000317366_28_12685_13908 or MGYG000317366_28_9512_10429.
- R-3-hydroxypalmitoyl-acyl-carrierprotein- <=> H2O + (2E)-Hexadecenoyl-[acp] in the cytosol. (3R)-3-Hydroxypalmitoyl-[acyl-carrier-protein] hydro-lyase (EC 2.3.1.85, 2.3.1.86), encoded by MGYG000317366_28_10583_11518 or MGYG000317366_28_11744_12394.
- H+ + NADH + (2E)-Hexadecenoyl-[acp] => NAD + hexadecanoyl-acp in the cytosol. Hexadecanoyl-[acyl-carrier protein]:malonyl-CoA C-acyltransferase(decarboxylating, oxoacyl- and enoyl-reducing) (EC 2.3.1.85, 2.3.1.86), encoded by MGYG000317366_28_10583_11518 or MGYG000317366_28_11744_12394 or MGYG000317366_28_18469_19221.
- H+ + NADH + (2E)-Hexadecenoyl-[acp] => NAD + Palmitoyl-ACP in the cytosol. trans hexadecenoyl-[acp] reductase (EC 1.3.1.9), encoded by MGYG000317366_28_18469_19221.
- H+ + Malonyl-acyl-carrierprotein- + Palmitoyl-ACP => CO2 + ACP + 3-Oxooctadecanoyl-[acyl-carrier protein] in the cytosol. 3-oxoacyl-[acyl-carrier-protein] synthase (n-C18:0) (EC 2.3.1.179, 2.3.1.41), encoded by MGYG000317366_28_12685_13908.
- (R)-3-Hydroxydecanoyl-[acyl-carrier protein] <=> H2O + (2E)-Decenoyl-[acp] in the cytosol. (3R)-3-Hydroxybutanoyl-[acyl-carrier-protein] hydro-lyase (EC 2.3.1.85, 2.3.1.86), encoded by MGYG000317366_28_10583_11518 or MGYG000317366_28_11744_12394.
- H+ + NADH + (2E)-Decenoyl-[acp] => NAD + Decanoyl-ACP in the cytosol. Decanoyl-[acyl-carrier protein]:malonyl-CoA C-acyltransferase(decarboxylating, oxoacyl- and enoyl-reducing) (EC 2.3.1.85, 2.3.1.86), encoded by MGYG000317366_28_10583_11518 or MGYG000317366_28_11744_12394 or MGYG000317366_28_18469_19221.
- H+ + Decanoyl-ACP + Malonyl-acyl-carrierprotein- => CO2 + 3-oxododecanoyl-acp + ACP in the cytosol. Decanoyl-[acyl-carrier protein]:malonyl-[acyl-carrier-protein] C-acyltransferase (decarboxylating) (EC 2.3.1.179, 2.3.1.41), encoded by MGYG000317366_28_10583_11518 or MGYG000317366_28_11744_12394 or MGYG000317366_28_12685_13908 or MGYG000317366_28_9512_10429.
- (R)-3-Hydroxyoctanoyl-[acyl-carrier protein] => H2O + (2E)-Octenoyl-[acp] in the cytosol. (3R)-3-Hydroxybutanoyl-[acyl-carrier-protein] hydro-lyase (EC 2.3.1.85, 2.3.1.86), encoded by MGYG000317366_28_10583_11518 or MGYG000317366_28_11744_12394.
- H+ + NADH + (2E)-Octenoyl-[acp] => NAD + Octanoyl-ACP in the cytosol. Octanoyl-[acyl-carrier protein]:malonyl-CoA C-acyltransferase(decarboxylating, oxoacyl- and enoyl-reducing) (EC 2.3.1.85, 2.3.1.86), encoded by MGYG000317366_28_10583_11518 or MGYG000317366_28_11744_12394 or MGYG000317366_28_18469_19221.
- H+ + Octanoyl-ACP + Malonyl-acyl-carrierprotein- => CO2 + 3-oxodecanoyl-acp + ACP in the cytosol. Octanoyl-[acyl-carrier protein]:malonyl-[acyl-carrier-protein] C-acyltransferase (decarboxylating) (EC 2.3.1.179, 2.3.1.41), encoded by MGYG000317366_28_10583_11518 or MGYG000317366_28_11744_12394 or MGYG000317366_28_12685_13908 or MGYG000317366_28_9512_10429.
- HMA <=> H2O + (2E)-Tetradecenoyl-[acp] in the cytosol. (3R)-3-Hydroxypalmitoyl-[acyl-carrier-protein] hydro-lyase (EC 2.3.1.85, 2.3.1.86), encoded by MGYG000317366_28_10583_11518 or MGYG000317366_28_11744_12394.
- H+ + NADH + (2E)-Tetradecenoyl-[acp] => NAD + Myristoyl-ACP in the cytosol. Tetradecanoyl-[acyl-carrier protein]:malonyl-CoA C-acyltransferase(decarboxylating, oxoacyl- and enoyl-reducing) (EC 2.3.1.85, 2.3.1.86), encoded by MGYG000317366_28_10583_11518 or MGYG000317366_28_11744_12394 or MGYG000317366_28_18469_19221.
- H+ + Myristoyl-ACP + Malonyl-acyl-carrierprotein- => CO2 + 3-oxohexadecanoyl-acp + ACP in the cytosol. Tetradecanoyl-[acyl-carrier protein]:malonyl-[acyl-carrier-protein] C-acyltransferase (decarboxylating) (EC 2.3.1.179, 2.3.1.41), encoded by MGYG000317366_28_10583_11518 or MGYG000317366_28_11744_12394 or MGYG000317366_28_12685_13908 or MGYG000317366_28_9512_10429.
- H+ + NADH + trans-2,3-Dehydroacyl-[acyl-carrier protein] => NAD + Acyl-[acyl-carrier protein] in the cytosol. acyl-[acyl-carrier-protein]:NAD+ oxidoreductase (EC 1.3.1.9), encoded by MGYG000317366_28_18469_19221.
- R-3-hydroxypalmitoyl-acyl-carrierprotein- <=> H2O + 2-Hexadecenoyl-[acyl-carrier protein] in the cytosol. (3R)-3-Hydroxypalmitoyl-[acyl-carrier protein] hydro-lyase (EC 4.2.1.59, 4.2.1.58, 4.2.1.60, 4.2.1.61), no gene assigned.
- H+ + NADH + (2E)-Octadecenoyl-[acp] => NAD + Stearoyl-[acyl-carrier protein] in the cytosol. rxn07579 (EC 1.3.1.9), encoded by MGYG000317366_28_18469_19221.
- (R)-3-hydroxy-cis-dodec-5-enoyl-[acyl-carrier protein] => H2O + trans-3-cis-5-dodecenoyl-[acyl-carrier protein] in the cytosol. 3-hydroxyacyl-[acyl-carrier-protein] dehydratase (n-C12:1) (EC 4.2.1.59, 4.2.1.58, 4.2.1.60, 4.2.1.61), no gene assigned.
- H+ + NADH + trans-3-cis-5-dodecenoyl-[acyl-carrier protein] <=> NAD + cis-dodec-5-enoyl-[acyl-carrier protein] in the cytosol. enoyl-[acyl-carrier-protein] reductase (NADH) (n-C12:1) (EC 1.3.1.9), encoded by MGYG000317366_28_18469_19221.
- H+ + Malonyl-acyl-carrierprotein- + cis-dodec-5-enoyl-[acyl-carrier protein] => CO2 + ACP + 3-oxo-cis-myristol-7-eoyl-[acyl-carrier protein] in the cytosol. 3-oxoacyl-[acyl-carrier-protein] synthase (n-C14:1) (EC 2.3.1.179, 2.3.1.41), encoded by MGYG000317366_28_12685_13908.
- (R)-3-hydroxy-cis-myristol-7-eoyl-[acyl-carrier protein] => H2O + trans-3-cis-7-myristoleoyl-[acyl-carrier protein] in the cytosol. 3-hydroxyacyl-[acyl-carrier-protein] dehydratase (n-C14:1) (EC 4.2.1.59, 4.2.1.58, 4.2.1.60, 4.2.1.61), no gene assigned.
- H+ + NADH + trans-3-cis-7-myristoleoyl-[acyl-carrier protein] <=> NAD + Tetradecenoyl-ACP in the cytosol. enoyl-[acyl-carrier-protein] reductase (NADH) (n-C14:1) (EC 1.3.1.9), encoded by MGYG000317366_28_18469_19221.
- H+ + Malonyl-acyl-carrierprotein- + Tetradecenoyl-ACP => CO2 + ACP + 3-oxo-cis-palm-9-eoyl-[acyl-carrier protein] in the cytosol. 3-oxoacyl-[acyl-carrier-protein] synthase (n-C16:1) (EC 2.3.1.179, 2.3.1.41), encoded by MGYG000317366_28_12685_13908.
- (R)-3-hydroxy-cis-palm-9-eoyl-[acyl-carrier protein] => H2O + trans-3-cis-9-palmitoleoyl-[acyl-carrier protein] in the cytosol. 3-hydroxyacyl-[acyl-carrier-protein] dehydratase (n-C16:1) (EC 4.2.1.59, 4.2.1.58, 4.2.1.60, 4.2.1.61), no gene assigned.
- H+ + NADH + trans-3-cis-9-palmitoleoyl-[acyl-carrier protein] <=> NAD + Hexadecenoyl-ACP in the cytosol. enoyl-[acyl-carrier-protein] reductase (NADH) (n-C16:1) (EC 1.3.1.9), encoded by MGYG000317366_28_18469_19221.
- H+ + Malonyl-acyl-carrierprotein- + Hexadecenoyl-ACP => CO2 + ACP + 3-oxo-cis-vacc-11-enoyl-[acyl-carrier protein] in the cytosol. 3-oxoacyl-[acyl-carrier-protein] synthase (n-C18:1) (EC 2.3.1.179, 2.3.1.41), encoded by MGYG000317366_28_12685_13908.
- R-3-Hydroxyoctadecanoyl-acyl-carrierprotein- => H2O + trans-octadec-2-enoyl-[acyl-carrier protein] in the cytosol. 3-hydroxyacyl-[acyl-carrier-protein] dehydratase (n-C18:0) (EC 4.2.1.59, 4.2.1.58, 4.2.1.60, 4.2.1.61), no gene assigned.
- (R)-3-hydroxy-cis-vacc-11-enoyl-[acyl-carrier protein] => H2O + trans-3-cis-11-vacceoyl-[acyl-carrier protein] in the cytosol. 3-hydroxyacyl-[acyl-carrier-protein] dehydratase (n-C18:1) (EC 4.2.1.59, 4.2.1.58, 4.2.1.60, 4.2.1.61), no gene assigned.
- H+ + NADH + trans-3-cis-11-vacceoyl-[acyl-carrier protein] <=> NAD + Octadecenoyl-ACP in the cytosol. enoyl-[acyl-carrier-protein] reductase (NADH) (n-C18:1) (EC 1.3.1.9), encoded by MGYG000317366_28_18469_19221.
- H+ + Malonyl-acyl-carrierprotein- + cis-dec-3-enoyl-[acyl-carrier protein] => CO2 + ACP + 3-oxo-cis-dodec-5-enoyl-[acyl-carrier protein] in the cytosol. 3-oxoacyl-[acyl-carrier-protein] synthase (n-C12:1) (EC 2.3.1.179, 2.3.1.41), encoded by MGYG000317366_28_12685_13908.
- 12 H+ + 8 NADPH + 4 Malonyl-acyl-carrierprotein- + Iso-C6:0 ACP => 4 H2O + 8 NADP + 4 CO2 + 4 ACP + Iso-C14:0 ACP in the cytosol. b-ketoacyl synthetase (Iso-C14:0) (EC 2.3.1.179, 2.3.1.41), encoded by MGYG000317366_28_12685_13908.
- 12 H+ + 8 NADPH + 4 Malonyl-acyl-carrierprotein- + Iso-C7:0 ACP => 4 H2O + 8 NADP + 4 CO2 + 4 ACP + iso-C15:0 ACP in the cytosol. b-ketoacyl synthetase (Iso-C15:0) (EC 2.3.1.179, 2.3.1.41), encoded by MGYG000317366_28_12685_13908.
- 15 H+ + 10 NADPH + 5 Malonyl-acyl-carrierprotein- + Fatty Acid (n-C5:0 ACP) => 5 H2O + 10 NADP + 5 CO2 + 5 ACP + pentadecanoyl-ACP (n-C15:0ACP) in the cytosol. b-ketoacyl synthetase (C15:0) (EC 2.3.1.179, 2.3.1.41), encoded by MGYG000317366_28_12685_13908.
- 15 H+ + 10 NADPH + 5 Malonyl-acyl-carrierprotein- + Iso-C6:0 ACP => 5 H2O + 10 NADP + 5 CO2 + 5 ACP + Iso-C16:0 ACP in the cytosol. b-ketoacyl synthetase (Iso-C16:0) (EC 2.3.1.179, 2.3.1.41), encoded by MGYG000317366_28_12685_13908.
- 18 H+ + 12 NADPH + 6 Malonyl-acyl-carrierprotein- + Fatty Acid (n-C5:0 ACP) => 6 H2O + 12 NADP + 6 CO2 + 6 ACP + heptadecanoyl-ACP (n-C17:0ACP) in the cytosol. b-ketoacyl synthetase (C17:0) (EC 2.3.1.179, 2.3.1.41), encoded by MGYG000317366_28_12685_13908.
- H+ + Malonyl-acyl-carrierprotein- => CO2 + Acetyl-ACP in the cytosol. MALONYL-ACPDECARBOX-RXN (EC 2.3.1.179, 2.3.1.41), encoded by MGYG000317366_28_12685_13908.
- H+ + Malonyl-acyl-carrierprotein- + Acetyl-ACP => CO2 + Acetoacetyl-ACP + ACP in the cytosol. Acyl-[acyl-carrier-protein]:malonyl-[acyl-carrier-protein] C-acyltransferase (decarboxylating) (EC 2.3.1.179, 2.3.1.41), encoded by MGYG000317366_28_10583_11518 or MGYG000317366_28_11744_12394 or MGYG000317366_28_12685_13908 or MGYG000317366_28_9512_10429.

Genes: MGYG000317366_28_10583_11518, MGYG000317366_28_11744_12394, MGYG000317366_28_18469_19221, MGYG000317366_28_12685_13908, MGYG000317366_28_9512_10429